Lactobacillus rhamnosus ATCC 8530 (Tjmoutinho/Lactobacillus): Peptidoglycan biosynthesis
Organism: Lacticaseibacillus rhamnosus ATCC 8530
7 reactions and 5 genes.
The model file names no subsystems; reactions are grouped by the subsystem or pathway that their identifiers have in BiGG, VMH, KEGG or MetaCyc, so a group may be only a fragment of its pathway.

1. UDP-N-acetylmuramoyl-L-alanyl-D-glutamate:L-lysine gamma-ligase (ADP-forming) (rxn02009_c), EC 6.3.2.7
   ATP + L-Lysine + UDP-N-acetylmuramoyl-L-alanyl-D-glutamate ⇌ ADP + Phosphate + H+ + UDP-N-acetylmuramoyl-L-alanyl-D-glutamyl-L-lysine  (cytosol)
   Genes: 1088720_._3_._peg_._702

2. Undecaprenyl-diphosphate phosphohydrolase (rxn03901_c), EC 3.6.1.27
   H2O + Bactoprenyl diphosphate → Phosphate + 2 H+ + Undecaprenylphosphate  (cytosol)
   Genes: 1088720_._3_._peg_._838

3. UDPMurAc(oyl-L-Ala-D-gamma-Glu-L-Lys-D-Ala-D-Ala):undecaprenyl-phosphate phospho-N-acetylmuramoyl-pentapeptide-transferase (rxn03903_c), EC 2.7.8.13
   Undecaprenylphosphate + UDPMurAc(oyl-L-Ala-D-gamma-Glu-L-Lys-D-Ala-D-Ala) ⇌ UMP + MurAc(oyl-L-Ala-D-gamma-Glu-L-Lys-D-Ala-D-Ala)-diphospho- undecaprenol  (cytosol)
   Genes: 1088720_._3_._peg_._1213

4. UDP-N-acetylmuramoyl-L-alanyl-gamma-D-glutamyl-meso-2,6-diaminopimeloyl-D-alanyl-D-alanine:undecaprenyl-phosphate phospho-N-acetylmuramoyl-pentapeptide-transferase (rxn03904_c), EC 2.7.8.13
   Undecaprenylphosphate + UDP-N-acetylmuramoyl-L-alanyl-D-glutamyl-6-carboxy-L-lysyl-D-alanyl- D-alanine ⇌ UMP + Undecaprenyl-diphospho-N-acetylmuramoyl-L-alanyl-D-glutamyl-meso-2-6-diaminopimeloyl-D-alanyl-D-alanine  (cytosol)
   Genes: 1088720_._3_._peg_._1213

5. UDP-N-acetyl-D-glucosamine:undecaprenyl-diphospho-N-acetylmuramoyl-L-alanyl-gamma-D-glutamyl-meso-2,6-diaminopimeloyl-D-alanyl-D-alanine 4-beta-N-acetylglucosaminlytransferase (rxn03408_c), EC 2.4.1.227
   UDP-N-acetylglucosamine + Undecaprenyl-diphospho-N-acetylmuramoyl-L-alanyl-D-glutamyl-meso-2-6-diaminopimeloyl-D-alanyl-D-alanine ⇌ UDP + Undecaprenyl-diphospho-N-acetylmuramoyl--N-acetylglucosamine-L-ala-D-glu-meso-2-6-diaminopimeloyl-D-ala-D-ala  (cytosol)
   Genes: 1088720_._3_._peg_._1215

6. UDP-N-acetyl-D-glucosamine:N-acetyl-alpha-D-muramyl(oyl-L-Ala-gamma-D-Glu-L-Lys-D-Ala-D-Ala)-diphosphoundecaprenol 4-beta-N-acetylglucosaminlytransferase (rxn03933_c), EC 2.4.1.227
   UDP-N-acetylglucosamine + MurAc(oyl-L-Ala-D-gamma-Glu-L-Lys-D-Ala-D-Ala)-diphospho- undecaprenol ⇌ UDP + Undecaprenyl-diphospho-N-acetylmuramoyl-(N-acetylglucosamine)-L-alanyl-gamma-D-glutamyl-L-lysyl-D-alanyl-D-alanine  (cytosol)
   Genes: 1088720_._3_._peg_._1215

7. Undecaprenyl-diphospho-N-acetylmuramoyl-(N-acetylglucosamine)-L-alanyl-gamma-D-glutamyl-L-lysyl-D-alanyl-D-alanine:ammonia ligase (ADP-forming) (rxn03407_c), EC 6.3.5.-
   ATP + NH3 + Undecaprenyl-diphospho-N-acetylmuramoyl-(N-acetylglucosamine)-L-alanyl-gamma-D-glutamyl-L-lysyl-D-alanyl-D-alanine → ADP + Phosphate + H+ + Undecaprenyl-diphospho-N-acetylmuramoyl-(N-acetylglucosamine)-L-alanyl-D-isoglutaminyl-L-lysyl-D-alanyl-D-alanine  (cytosol)
   Genes: 1088720_._3_._peg_._1608